A KEGG organism pathway
Organism: Halomonas sp. SF2003 (Prokaryotes > Bacteria > other Gammaproteobacteria > Halomonas)
The steps and any description are KEGG's general ones. This genome's genes are matched to them by orthology.

Reaction sequence 1:
1. Nitrate => Nitrite. Nitrite + Acceptor + H2O <=> Nitrate + Reduced acceptor (R00798, EC 1.7.99.-). Catalysed by assimilatory nitrate reductase catalytic subunit: C8233_13595.
2. Nitrite => Ammonia. Ammonia + 3 NAD+ + 2 H2O <=> Nitrite + 3 NADH + 3 H+ (R00787, EC 1.7.1.15, 1.7.1.4). Catalysed by nitrite reductase (NADH) large subunit: C8233_13585; nitrite reductase (NADH) small subunit: nirD (C8233_13580); nitrite reductase [NAD(P)H] large subunit: C8233_13590. Alternatively: Ammonia + 3 NADP+ + 2 H2O <=> Nitrite + 3 NADPH + 3 H+ (R00789, EC 1.7.1.4). Catalysed by nitrite reductase [NAD(P)H] large subunit: C8233_13590.

The pathway described above: Nitrogen cycle - Halomonas sp. SF2003
KEGG pathway haf01310
Class: Pathway map

This map is essentially the same as map00910 Nitrogen metabolism, but an emphasis here is how chemical compounds are transformed as a biogeochemical cycle and how different microorganisms are involved in specific transformation processes represented by KEGG module M numbers. They include: nitrogen fixation of converting atmospheric nitrogen to ammonia by diazotrophs, such as Rhizobium and Klebsiella, nitrification or oxidation of ammonia to nitrite and nitrate by denitrifying bacteria, such as Nitrosospira, denitrification or reduction of nitrate ultimately to molecular nitrogen by denitrifying bacteria, such as Pseudomonas, dissimilatory nitrate reduction from nitrate to ammonia by many bacteria including Enterobacteria, and annamox or anaerobic ammonium oxidation for conversion of nitrite and ammonium ion directly to molecular nitrogen by certain Planctomycetota. In the nitrogen cycle, eukaryotes are involved only in the energy-consuming assimilatory nitrate reduction. More details of organism groups responsible for each transformation step can be viewed from Taxonomy mapping.
